One subsystem of 1009464.3 (emmamglass/bacterialvaginosis_interactions), a genome-scale metabolic model of Gardnerella vaginalis HMP9231: 3 reactions and 5 genes.
The model file names no subsystems; reactions are grouped by the subsystem or pathway that their identifiers have in BiGG, VMH, KEGG or MetaCyc, so a group may be only a fragment of its pathway.
The model names genes by KEGG entries, such as gvh:HMPREF9231_0807. These are probably homologs, not this organism's own genes.

1. ATP:carbamate phosphotransferase, EC 2.7.2.2
   Carbamate + ATP <=> ADP + Carbamoylphosphate  (cytosol)
   Genes: gvh:HMPREF9231_0807 or haxi:HAALTHF_04080n or gvh:HMPREF9231_0806

2. ammonium-hydroxide:NADP+ oxidoreductase, EC 1.7.1.4
   Nitrite + 3 NADH + 4 H+ => NH4OH + H2O + 3 NAD  (cytosol)
   Genes: mah:MEALZ_2286

3. reduced ferredoxin:dinitrogen oxidoreductase (ATP-hydrolysing), EC 1.18.6.1
   N2 + 16 H2O + 16 ATP + 8 Reducedferredoxin <=> H2 + 16 ADP + 16 Phosphate + 2 NH3 + 6 H+ + 8 Oxidizedferredoxin  (cytosol)
   Genes: cyp:PCC8801_1785

Subsystem: Nitrogen metabolism